Methane metabolism in Fannyhessea vaginae
Subsystem of 82135.15 (emmamglass/ProbioticsAndWomensHealth), a genome-scale metabolic model of Fannyhessea vaginae. It holds 3 reactions and 5 genes.
The model file names no subsystems; reactions are grouped by the subsystem or pathway that their identifiers have in BiGG, VMH, KEGG or MetaCyc, so a group may be only a fragment of its pathway.
Gene identifiers with a prefix, such as ols:Olsu_0536, appear to be sequence matches in KEGG and can belong to other species.

1. Phosphofructokinase (rxn34257_c), EC 2.7.1.11
   ATP + D-fructose-6-phosphate <=> D-fructose-1,6-bisphosphate + ADP + H+  (cytosol)
   Genes: ols:Olsu_0536

2. Fructose-Bisphosphate Aldolase, Putative (rxn31335_c), EC 4.1.2.13
   Glycerone-phosphate + Glyceraldehyde3-phosphate <=> D-fructose-1,6-bisphosphate  (cytosol)
   Genes: ols:Olsu_0682 or ols:Olsu_0063 or ols:Olsu_0112

3. 5,10-methylenetetrahydromethanopterin:glycine hydroxymethyltransferase (rxn15964_c), EC 2.1.2.-, 2.1.2.1
   H4MPT + L-Serine <=> 5,10-Methylenetetrahydromethanopterin + H2O + Glycine  (cytosol)
   Genes: fnc:HMPREF0946_01282

Genes: ols:Olsu_0536, ols:Olsu_0682, ols:Olsu_0063, ols:Olsu_0112, fnc:HMPREF0946_01282